One subsystem of PS_utrecht_gapfilled_RCH2-fructose (NJPBioInfoProjects/bf768_final_project_psimiae_database), a genome-scale metabolic model of an organism or community that the file does not name: 7 reactions and 2 genes.
The model file names no subsystems; reactions are grouped by the subsystem or pathway that their identifiers have in BiGG, VMH, KEGG or MetaCyc, so a group may be only a fragment of its pathway.

1. rxn03012, EC 3.5.99.-
   L-2-Amino-6-oxopimelate -> H2O + H+ + tetrahydrodipicolinate  (cytosol)

2. N-Succinyl-LL-2,6-diaminoheptanedioate amidohydrolase, EC 3.5.1.18
   H2O + N-Succinyl-L-2,6-diaminopimelate <-> Succinate + LL-2,6-Diaminopimelate  (cytosol)
   Genes: PS417_06155

3. L-aspartate-4-semialdehyde hydro-lyase [adding pyruvate and cyclizing; (2S,4S)-4-hydroxy-2,3,4,5-tetrahydrodipicolinate-forming], EC 4.3.3.7
   Pyruvate + L-Aspartate4-semialdehyde <-> H2O + H+ + (2S,4S)-4-Hydroxy-2,3,4,5-tetrahydrodipicolinate  (cytosol)
   Genes: PS417_14310

4. UDP-N-acetylmuramoyl-L-alanyl-D-glutamate:(L)-meso-2,6-diaminoheptanedioate gamma-ligase (ADP-forming), EC 6.3.2.13
   meso-2,6-Diaminopimelate + UDP-N-acetylmuramoyl-L-alanyl-D-glutamate + ATP -> UDP-N-acetylmuramoyl-L-alanyl-D-gamma-glutamyl-meso-2-6-diaminopimelate + Phosphate + ADP + H+  (cytosol)

5. UDP-N-acetylmuramoyl-L-alanyl-D-glutamyl-meso-2,6-diaminoheptanedioate:D-alanyl-D-alanine ligase(ADP-forming), EC 6.3.2.15, 6.3.2.10
   UDP-N-acetylmuramoyl-L-alanyl-D-gamma-glutamyl-meso-2-6-diaminopimelate + ATP + Ala-Ala -> ADP + Phosphate + UDP-N-acetylmuramoyl-L-alanyl-D-glutamyl-6-carboxy-L-lysyl-D-alanyl- D-alanine + H+  (cytosol)

6. 2,3,4,5-Tetrahydrodipicolinate:NAD+ oxidoreductase, EC 1.3.1.26
   Dihydrodipicolinate + H+ + NADH -> NAD + tetrahydrodipicolinate  (cytosol)

7. meso-2,6-diaminoheptanedioate carboxy-lyase (L-lysine-forming), EC 4.1.1.20
   H+ + meso-2,6-Diaminopimelate -> CO2 + L-Lysine  (cytosol)

Subsystem: Lysine biosynthesis